1314.999 (emmamglass/PATHGENN): D-Glutamine and D-glutamate metabolism
Organism: Streptococcus pyogenes
3 reactions and 4 genes.
The model file names no subsystems; reactions are grouped by the subsystem or pathway that their identifiers have in BiGG, VMH, KEGG or MetaCyc, so a group may be only a fragment of its pathway.
Identifiers like spg:SpyM3_0262 are KEGG genes, often of other species, which seem to stand in for this genome's matching genes.

1. Glutamate Racemase (rxn00193_c), EC 5.1.1.3
   L-Glutamate <-> D-Glutamate  (cytosol)
   Genes: spg:SpyM3_0262

2. UDP-N-acetylmuramoyl-L-alanine:D-glutamate ligase(ADP-forming) (rxn02008_c), EC 6.3.2.9
   UDP-N-acetylmuramoyl-L-alanine + D-Glutamate + ATP -> UDP-N-acetylmuramoyl-L-alanyl-D-glutamate + ADP + Phosphate + H+  (cytosol)
   Genes: spb:M28_Spy1192

3. UDP-N-acetylmuramate:L-alanine ligase (ADP-forming) (rxn02286_c), EC 6.3.2.8
   UDP-MurNAc + ATP + L-Alanine -> ADP + Phosphate + H+ + UDP-N-acetylmuramoyl-L-alanine  (cytosol)
   Genes: spy:SPy_0345 or metz:METMT2_0819